Reactions with no subsystem in an organism or community that the file does not name (part 1 of 3)
Subsystem of Pseudomonas_E_sp_S3_bc03_testmultiplegenomes (TheMEMOLab/SalmonMicrobialGenomeAtlas_SMGA), a genome-scale metabolic model of an organism or community that the file does not name. It holds 348 reactions and 274 genes.

reaction | equation | compartment | EC | gene rule | PMID
R_rxn00058: Ferrocytochrome c oxygen oxidoreductase | 4 H+ + O2 + 4 Ferrocytochrome c-553 -> 2 H2O + 4 Ferricytochrome c-553 | cytosol | 1.7.2.1, 1.9.3.1 | Pseudomonas_E_sp._S3_bc03__testmultiplegenomes.RAST.CDS.2622 or Pseudomonas_E_sp._S3_bc03__testmultiplegenomes.RAST.CDS.2626 or Pseudomonas_E_sp._S3_bc03__testmultiplegenomes.RAST.CDS.2623 | -
R_rxn00066: NADH hydrogen peroxide oxidoreductase | H+ + Hydrogen peroxide + Nicotinamide adenine dinucleotide - reduced -> 2 H2O + Nicotinamide adenine dinucleotide | cytosol | 1.11.1.1 | Pseudomonas_E_sp._S3_bc03__testmultiplegenomes.RAST.CDS.6022 or Pseudomonas_E_sp._S3_bc03__testmultiplegenomes.RAST.CDS.6021 | -
R_rxn00104: polyphosphate kinase | ATP + H+ + Diphosphate <-> ADP + Inorganic triphosphate | cytosol | 2.7.4.1 | Pseudomonas_E_sp._S3_bc03__testmultiplegenomes.RAST.CDS.3049 | -
R_rxn00106: Triphosphate phosphohydrolase | H2O + Inorganic triphosphate -> 2 H+ + Phosphate + Diphosphate | cytosol | 3.6.1.1, 3.6.1.25 | Pseudomonas_E_sp._S3_bc03__testmultiplegenomes.RAST.CDS.3090 | -
R_rxn10052: adenylate kinase Inorganic triphosphate | AMP + Inorganic triphosphate <-> ADP + Diphosphate | cytosol | - | Pseudomonas_E_sp._S3_bc03__testmultiplegenomes.RAST.CDS.1592 | -
R_rxn42230 | 2 ATP + Reduced-Flavoproteins + 2 Cbi(II) <-> 3 H+ + 2 Inorganic triphosphate + 2 Adenosyl cobinamide + Oxidized-Flavoproteins | cytosol | 2.5.1.17 | Pseudomonas_E_sp._S3_bc03__testmultiplegenomes.RAST.CDS.4180 or Pseudomonas_E_sp._S3_bc03__testmultiplegenomes.RAST.CDS.4840 | -
R_rxn00231: Acetamide amidohydrolase | H2O + Acetamide -> Ammonium + Acetate | cytosol | 3.5.1.4 | Pseudomonas_E_sp._S3_bc03__testmultiplegenomes.RAST.CDS.5663 or Pseudomonas_E_sp._S3_bc03__testmultiplegenomes.RAST.CDS.3370 or Pseudomonas_E_sp._S3_bc03__testmultiplegenomes.RAST.CDS.4003 | -
R_rxn00264: S Malate oxygen oxidoreductase | O2 + L-Malate -> Hydrogen peroxide + Oxaloacetate | cytosol | 1.1.3.3 | Pseudomonas_E_sp._S3_bc03__testmultiplegenomes.RAST.CDS.3826 or Pseudomonas_E_sp._S3_bc03__testmultiplegenomes.RAST.CDS.430 | -
R_rxn00431: Methylamine acceptor oxidoreductase deaminating | H2O + Methylamine -> 2 H+ + Ammonium + Formaldehyde | cytosol | 1.4.99.3 | Pseudomonas_E_sp._S3_bc03__testmultiplegenomes.RAST.CDS.5509 or Pseudomonas_E_sp._S3_bc03__testmultiplegenomes.RAST.CDS.5506 | -
R_rxn00547: ATP D fructose 6 phosphotransferase | ATP + D-Fructose -> H+ + ADP + D-Fructose 6-phosphate | cytosol | 2.7.1.1, 2.7.1.4 | Pseudomonas_E_sp._S3_bc03__testmultiplegenomes.RAST.CDS.5746 | -
R_rxn00558: D glucose 6 phosphate aldose ketose isomerase | D-Glucose 6-phosphate <-> D-Fructose 6-phosphate | cytosol | 5.3.1.9 | Pseudomonas_E_sp._S3_bc03__testmultiplegenomes.RAST.CDS.3723 | -
R_rxn00559: D mannose 6 phosphate aldose ketose isomerase | D-Mannose 6-phosphate <-> D-Fructose 6-phosphate | cytosol | 5.3.1.8 | Pseudomonas_E_sp._S3_bc03__testmultiplegenomes.RAST.CDS.1719 or Pseudomonas_E_sp._S3_bc03__testmultiplegenomes.RAST.CDS.2117 or Pseudomonas_E_sp._S3_bc03__testmultiplegenomes.RAST.CDS.2816 | -
R_rxn01241: Dihydrolipoamide NAD plus oxidoreductase | Nicotinamide adenine dinucleotide + Dihydrolipoamide <-> H+ + Nicotinamide adenine dinucleotide - reduced + Lipoamide | cytosol | 1.8.1.4 | Pseudomonas_E_sp._S3_bc03__testmultiplegenomes.RAST.CDS.1023 or Pseudomonas_E_sp._S3_bc03__testmultiplegenomes.RAST.CDS.2827 or Pseudomonas_E_sp._S3_bc03__testmultiplegenomes.RAST.CDS.5346 | -
R_rxn01480: 3 Hydroxy 2 methylpropanoate NAD plus oxidoreductase | Nicotinamide adenine dinucleotide + 3-Hydroxy-2-methylpropanoate <-> H+ + Nicotinamide adenine dinucleotide - reduced + 2-Methyl-3-oxopropanoate | cytosol | 1.1.1.31 | (Pseudomonas_E_sp._S3_bc03__testmultiplegenomes.RAST.CDS.4870 or Pseudomonas_E_sp._S3_bc03__testmultiplegenomes.RAST.CDS.2432 or Pseudomonas_E_sp._S3_bc03__testmultiplegenomes.RAST.CDS.873 or Pseudomonas_E_sp._S3_bc03__testmultiplegenomes.RAST.CDS.874) or Pseudomonas_E_sp._S3_bc03__testmultiplegenomes.RAST.CDS.1956 | -
R_rxn00671: 2 Methyl 3 oxopropanoate NAD plus oxidoreductase CoA propanoylating | Nicotinamide adenine dinucleotide + Coenzyme A + 2-Methyl-3-oxopropanoate <-> CO2 + Nicotinamide adenine dinucleotide - reduced + Propanoyl-CoA | cytosol | 1.2.1.27 | Pseudomonas_E_sp._S3_bc03__testmultiplegenomes.RAST.CDS.1957 | -
R_rxn02046: D O Phosphoserine phosphohydrolase | H2O + D-O-Phosphoserine -> Phosphate + D-Serine | cytosol | 3.1.3.3 | Pseudomonas_E_sp._S3_bc03__testmultiplegenomes.RAST.CDS.5550 | -
R_rxn02898: O Succinylbenzoyl CoA 1 4 dihydroxy 2 naphthoate lyase | O-Succinylbenzoyl-CoA -> Coenzyme A + 1,4-Dihydroxy-2-naphthoate | cytosol | 4.1.3.36 | unknown gene | -
R_rxn03194: S 2 Aceto 2 hydroxybutanoate pyruvate lyase carboxylating | Hydroxy ethyl Thiamin diphosphate + 2-Oxobutanoate <-> Thiamine diphosphate + (S)-2-Aceto-2-hydroxybutanoate | cytosol | 2.2.1.6 | Pseudomonas_E_sp._S3_bc03__testmultiplegenomes.RAST.CDS.3752 and (Pseudomonas_E_sp._S3_bc03__testmultiplegenomes.RAST.CDS.3751 or Pseudomonas_E_sp._S3_bc03__testmultiplegenomes.RAST.CDS.3750) | -
bio1: GramNegativeBiomass auto biomass | 40.1102 ATP + 35.5403 H2O + 0.00280616 Thiamine diphosphate + 0.00280616 Riboflavin + 0.00280616 Fe2+ + 0.00280616 Iron (Fe3+) + 0.00280616 Nicotinamide adenine dinucleotide + 0.00280616 Nicotinamide adenine dinucleotide phosphate + 0.219088 L-Glutamate + 0.219088 L-Glutamine + 0.00280616 Reduced glutathione + 0.00280616 Coenzyme A + 0.0908319 UTP + 0.00280616 FMN + 0.00280616 Flavin adenine dinucleotide oxidized + 0.00280616 Pyridoxal 5'-phosphate + 0.127801 L-Methionine + 0.00280616 S-Adenosyl-L-methionine + 0.179456 L-Serine + 0.427934 L-Alanine + 0.00280616 Protoheme + 0.135407 GTP + 0.200831 L-Aspartate + 0.50987 Glycine + 0.00280616 UDP-N-acetyl-D-glucosamine + 0.285438 L-Lysine + 0.200831 L-Asparagine + 0.0841036 CTP + 0.00280616 Sulfate + 0.246697 L-Arginine + 0.00280616 Putrescine + 0.184355 L-Proline + 0.0472019 L-Tryptophan + 0.154519 L-Phenylalanine + 0.120677 L-Tyrosine + 0.211073 L-Threonine + 0.0761465 L-Cysteine + 0.00280616 5,6,7,8-Tetrahydrofolate + 0.00280616 10-Formyltetrahydrofolate + 0.00280616 5-Methyltetrahydrofolate + 0.00280616 Biotin + 0.375389 L-Leucine + 0.0132319 DATP + 0.0792636 L-Histidine + 0.352233 L-Valine + 0.00280616 Adenosylcobalamin + 0.0188066 DGTP + 0.00280616 Spermidine + 0.0132319 DTTP + 0.241799 L-Isoleucine + 0.0188066 DCTP + 0.00280616 Siroheme + 0.00280616 Co2+ + 0.0250106 Undecaprenyl diphosphate + 0.00280616 Zinc + 0.00280616 Potassium + 0.00280616 ACP + 0.00280616 Calcium + 0.00280616 Copper + 0.00280616 Magnesium + 0.00280616 Manganese + 0.0311453 Phosphatidylethanolamine (dioctadecanoyl, n-C18:0) + 0.0311453 Phosphatidylglycerol (dioctadecanoyl, n-C18:0) + 0.00280616 Chloride + 0.00280616 Menaquinone 8 + 0.00280616 Ubiquinone-8 + 0.00280616 2-Demethylmenaquinone 8 + 0.0250106 Core oligosaccharide lipid A + 0.0250106 PGP + 0.0311453 Cardiolipin (tetraoctadecanoyl, n-C18:0) + proteinsynth + dnarep + rnatrans -> 40 H+ + 40 ADP + 39.9972 Phosphate + Biomass: total + 0.484595 Diphosphate + 0.00280616 5,6-Dimethylbenzimidazole + 0.00280616 Cobinamide + 0.00280616 Apoprotein + 0.0250106 PGPm1 | cytosol | - | - | -
R_rxn10199: Peptidoglycan subunit synthesis | Undecaprenyl-diphospho-N-acetylmuramoyl-(N-acetylglucosamine)-L-ala-D-glu-meso-2,6-diaminopimeloyl-D-ala-D-ala + PGPm1 <-> Undecaprenyl diphosphate + PGP | cytosol | - | Pseudomonas_E_sp._S3_bc03__testmultiplegenomes.RAST.CDS.3746 or Pseudomonas_E_sp._S3_bc03__testmultiplegenomes.RAST.CDS.2306 or Pseudomonas_E_sp._S3_bc03__testmultiplegenomes.RAST.CDS.5840 | -
R_rxn03264: ATP L selenomethione S adenosyltransferase | ATP + H2O + Selenomethionine -> H+ + Phosphate + Diphosphate + Se-Adenosylselenomethionine | cytosol | 2.5.1.6 | Pseudomonas_E_sp._S3_bc03__testmultiplegenomes.RAST.CDS.3234 | -
R_rxn03269: dTDP 6 deoxy L mannose NADP plus 4 oxidoreductase | Nicotinamide adenine dinucleotide phosphate + gdprmn <-> H+ + Nicotinamide adenine dinucleotide phosphate - reduced + gdpormn | cytosol | 1.1.1.133 | Pseudomonas_E_sp._S3_bc03__testmultiplegenomes.RAST.CDS.3496 or Pseudomonas_E_sp._S3_bc03__testmultiplegenomes.RAST.CDS.4689 | -
R_rxn03406: Undecaprenyl diphospho N acetylmuramoyl N acetylglucosamine | ATP + Ammonium + Undecaprenyl-diphospho-N-acetylmuramoyl-(N-acetylglucosamine)-L-alanyl-D-glutamyl-L-lysyl-D-alanyl-D-alanine -> H+ + ADP + Phosphate + Undecaprenyl-diphospho-N-acetylmuramoyl-(N-acetylglucosamine)-L-alanyl-D-glutaminyl-L-lysyl-D-alanyl-D-alanine | cytosol | 6.3.1.2 | Pseudomonas_E_sp._S3_bc03__testmultiplegenomes.RAST.CDS.2366 | -
R_rxn03409: Undecaprenyl diphospho N acetylmuramoyl N acetylglucosamine | ATP + Ammonium + Undecaprenyl-diphospho-N-acetylmuramoyl-(N-acetylglucosamine)-L-ala-D-glu-meso-2,6-diaminopimeloyl-D-ala-D-ala -> H+ + ADP + Phosphate + Undecaprenyl-diphospho-N-acetylmuramoyl-(N-acetylglucosamine)-L-alanyl-D-glutaminyl-meso-2,6-diaminopimeloyl-D-alanyl-D-alanine | cytosol | 6.3.1.2 | Pseudomonas_E_sp._S3_bc03__testmultiplegenomes.RAST.CDS.2366 | -
R_rxn03932: ATP 5 dehydro 2 deoxy D gluconate 6 phosphotransferase | ATP + 2-Deoxy-5-keto-D-gluconic acid -> H+ + ADP + 2-Deoxy-5-keto-D-gluconic acid 6-phosphate | cytosol | - | Pseudomonas_E_sp._S3_bc03__testmultiplegenomes.RAST.CDS.5413 | -
R_rxn03990: nitric oxide NADPH2 oxygen oxidoreductase | 2 O2 + Nicotinamide adenine dinucleotide - reduced + 2 Nitric oxide -> H+ + Nicotinamide adenine dinucleotide + 2 Nitrate | cytosol | 1.14.12.17 | Pseudomonas_E_sp._S3_bc03__testmultiplegenomes.RAST.CDS.3902 | -
R_rxn03991: nitric oxide NADPH2 oxygen oxidoreductase | 2 O2 + Nicotinamide adenine dinucleotide phosphate - reduced + 2 Nitric oxide -> H+ + Nicotinamide adenine dinucleotide phosphate + 2 Nitrate | cytosol | 1.14.12.17 | Pseudomonas_E_sp._S3_bc03__testmultiplegenomes.RAST.CDS.3902 | -
R_rxn04016: S adenosyl L methionine E prop 1 ene 1 2 3 tricarboxylate 2 O methyltransferase | S-Adenosyl-L-methionine + Trans-Aconitate <-> S-Adenosyl-L-homocysteine + E-3-carboxy-2-pentenedioate 6-methyl ester | cytosol | 2.1.1.144 | Pseudomonas_E_sp._S3_bc03__testmultiplegenomes.RAST.CDS.1332 or Pseudomonas_E_sp._S3_bc03__testmultiplegenomes.RAST.CDS.1386 | -
R_rxn04132: R06063 | H2O + 5-Hydroxyisourate -> H+ + CO2 + alltn_R | cytosol | - | unknown gene | -
R_rxn04133: R06064 | H2O + 5-Hydroxyisourate -> H+ + CO2 + Allantoin | cytosol | - | unknown gene | -
R_rxn05247: FACOAL140ISO | ATP + Coenzyme A + Fatty acid (Iso-C14:0) -> Diphosphate + AMP + itdcoa | cytosol | 6.2.1.3 | Pseudomonas_E_sp._S3_bc03__testmultiplegenomes.RAST.CDS.4257 or Pseudomonas_E_sp._S3_bc03__testmultiplegenomes.RAST.CDS.4529 or Pseudomonas_E_sp._S3_bc03__testmultiplegenomes.RAST.CDS.4256 | -
R_rxn10207: isotetradecanoyl glycerol 3 phosphate O acyltransferase | Glycerol 3-phosphate + itdcoa -> Coenzyme A + 1itdecg3p | cytosol | 2.3.1.15 | Pseudomonas_E_sp._S3_bc03__testmultiplegenomes.RAST.CDS.1576 | -
R_rxn05248: FACOAL150anteiso | ATP + Coenzyme A + Fatty acid (Anteiso-C15:0) -> Diphosphate + AMP + aipdcoa | cytosol | 6.2.1.3 | Pseudomonas_E_sp._S3_bc03__testmultiplegenomes.RAST.CDS.4529 or Pseudomonas_E_sp._S3_bc03__testmultiplegenomes.RAST.CDS.4257 or Pseudomonas_E_sp._S3_bc03__testmultiplegenomes.RAST.CDS.4256 | -
R_rxn10209: anteisopentadecanoyl glycerol 3 phosphate O acyltransferase | Glycerol 3-phosphate + aipdcoa -> Coenzyme A + 1aipdecg3p | cytosol | 2.3.1.15 | Pseudomonas_E_sp._S3_bc03__testmultiplegenomes.RAST.CDS.1576 | -
R_rxn05249: FACOAL150ISO | ATP + Coenzyme A + Fatty acid (Iso-C15:0) -> Diphosphate + AMP + ipdcoa | cytosol | 6.2.1.3 | Pseudomonas_E_sp._S3_bc03__testmultiplegenomes.RAST.CDS.4257 or Pseudomonas_E_sp._S3_bc03__testmultiplegenomes.RAST.CDS.4529 or Pseudomonas_E_sp._S3_bc03__testmultiplegenomes.RAST.CDS.4256 | -
R_rxn10208: isopentadecanoyl glycerol 3 phosphate O acyltransferase | Glycerol 3-phosphate + ipdcoa -> Coenzyme A + 1ipdecg3p | cytosol | 2.3.1.15 | Pseudomonas_E_sp._S3_bc03__testmultiplegenomes.RAST.CDS.1576 | -
R_rxn05250: FACOAL160ISO | ATP + Coenzyme A + Fatty acid (iso-C16:0) -> Diphosphate + AMP + ihdcoa | cytosol | 6.2.1.3 | Pseudomonas_E_sp._S3_bc03__testmultiplegenomes.RAST.CDS.4529 or Pseudomonas_E_sp._S3_bc03__testmultiplegenomes.RAST.CDS.4257 or Pseudomonas_E_sp._S3_bc03__testmultiplegenomes.RAST.CDS.4256 | -
R_rxn10210: isohexadecanoyl glycerol 3 phosphate O acyltransferase | Glycerol 3-phosphate + ihdcoa -> Coenzyme A + 1ihdecg3p | cytosol | 2.3.1.15 | Pseudomonas_E_sp._S3_bc03__testmultiplegenomes.RAST.CDS.1576 | -
R_rxn05251: FACOAL170anteiso | ATP + Coenzyme A + Fatty acid (Anteiso-C17:0) -> Diphosphate + AMP + aihpdcoa | cytosol | 6.2.1.3 | Pseudomonas_E_sp._S3_bc03__testmultiplegenomes.RAST.CDS.4256 or Pseudomonas_E_sp._S3_bc03__testmultiplegenomes.RAST.CDS.4529 or Pseudomonas_E_sp._S3_bc03__testmultiplegenomes.RAST.CDS.4257 | -
R_rxn10206: anteisoheptadecanoyl glycerol 3 phosphate O acyltransferase | Glycerol 3-phosphate + aihpdcoa -> Coenzyme A + 1aihpdecg3p | cytosol | 2.3.1.15 | Pseudomonas_E_sp._S3_bc03__testmultiplegenomes.RAST.CDS.1576 | -
R_rxn05252: FACOAL170ISO | ATP + Coenzyme A + Fatty acid (Iso-C17:0) -> Diphosphate + AMP + ihpdcoa | cytosol | 6.2.1.3 | Pseudomonas_E_sp._S3_bc03__testmultiplegenomes.RAST.CDS.4256 or Pseudomonas_E_sp._S3_bc03__testmultiplegenomes.RAST.CDS.4257 or Pseudomonas_E_sp._S3_bc03__testmultiplegenomes.RAST.CDS.4529 | -
R_rxn10205: isoheptadecanoyl glycerol 3 phosphate O acyltransferase | Glycerol 3-phosphate + ihpdcoa -> Coenzyme A + 1ihpdecg3p | cytosol | 2.3.1.15 | Pseudomonas_E_sp._S3_bc03__testmultiplegenomes.RAST.CDS.1576 | -
R_rxn05361: 4 methyl 3 hydroxy hexanoyl ACP hydro lyase | 4-methyl-3-hydroxy-hexanoyl-ACP <-> H2O + 4mthex2eACP | cytosol | 4.2.1.0 | Pseudomonas_E_sp._S3_bc03__testmultiplegenomes.RAST.CDS.1548 or Pseudomonas_E_sp._S3_bc03__testmultiplegenomes.RAST.CDS.4522 | -
R_rxn05433: 4 methyl trans hex 2 enoyl ACP NAD plus oxidoreductase A specific | H+ + Nicotinamide adenine dinucleotide - reduced + 4mthex2eACP -> Nicotinamide adenine dinucleotide + 4mhexACP | cytosol | 1.3.1.0 | Pseudomonas_E_sp._S3_bc03__testmultiplegenomes.RAST.CDS.5460 | -
R_rxn05365: 6 methyl 3 hydroxy octanoyl ACP hydro lyase | 6m3hocACP <-> H2O + 6mtoct2eACP | cytosol | 4.2.1.0 | Pseudomonas_E_sp._S3_bc03__testmultiplegenomes.RAST.CDS.4522 | -
R_rxn05434: 6 methyl trans oct 2 enoyl ACP NAD plus oxidoreductase A specific | H+ + Nicotinamide adenine dinucleotide - reduced + 6mtoct2eACP -> Nicotinamide adenine dinucleotide + 6mocACP | cytosol | 1.3.1.0 | Pseudomonas_E_sp._S3_bc03__testmultiplegenomes.RAST.CDS.5460 | -
R_rxn05369: 8 methyl 3 hydroxy decanoyl ACP hydro lyase | 8m3hdcaACP <-> H2O + 8mtdec2eACP | cytosol | 4.2.1.0 | Pseudomonas_E_sp._S3_bc03__testmultiplegenomes.RAST.CDS.4522 | -
R_rxn05435: 8 methyl trans dec 2 enoyl ACP NAD plus oxidoreductase A specific | H+ + Nicotinamide adenine dinucleotide - reduced + 8mtdec2eACP -> Nicotinamide adenine dinucleotide + 8mdcaACP | cytosol | 1.3.1.0 | Pseudomonas_E_sp._S3_bc03__testmultiplegenomes.RAST.CDS.5460 | -
R_rxn05373: 10 methyl 3 hydroxy dodecanoyl ACP hydro lyase | 10m3hddcaACP <-> H2O + 10mtddec2eACP | cytosol | 4.2.1.0 | Pseudomonas_E_sp._S3_bc03__testmultiplegenomes.RAST.CDS.1548 or Pseudomonas_E_sp._S3_bc03__testmultiplegenomes.RAST.CDS.4522 | -
R_rxn05436: 10 methyl trans dodec 2 enoyl ACP NAD plus oxidoreductase A specific | H+ + Nicotinamide adenine dinucleotide - reduced + 10mtddec2eACP -> Nicotinamide adenine dinucleotide + 10mddcaACP | cytosol | 1.3.1.0 | Pseudomonas_E_sp._S3_bc03__testmultiplegenomes.RAST.CDS.5460 | -
R_rxn05377: 12 methyl 3 hydroxy tetra decanoyl ACP hydro lyase | 12m3hmyrsACP <-> H2O + 12mtmrs2eACP | cytosol | 4.2.1.0 | Pseudomonas_E_sp._S3_bc03__testmultiplegenomes.RAST.CDS.4522 | -
R_rxn05437: 12 methyl trans tetra dec 2 enoyl ACP NAD plus oxidoreductase A specific | H+ + Nicotinamide adenine dinucleotide - reduced + 12mtmrs2eACP -> Nicotinamide adenine dinucleotide + 12mmyrsACP | cytosol | 1.3.1.0 | Pseudomonas_E_sp._S3_bc03__testmultiplegenomes.RAST.CDS.5460 | -
R_rxn05381: 14 methyl 3 hydroxy hexa decanoyl ACP hydro lyase | 14m3hpalmACP <-> H2O + 14mtpalm2eACP | cytosol | 4.2.1.0 | Pseudomonas_E_sp._S3_bc03__testmultiplegenomes.RAST.CDS.1548 or Pseudomonas_E_sp._S3_bc03__testmultiplegenomes.RAST.CDS.4522 | -
R_rxn05438: 14 methyl trans hexa dec 2 enoyl ACP NAD plus oxidoreductase A specific | H+ + Nicotinamide adenine dinucleotide - reduced + 14mtpalm2eACP -> Nicotinamide adenine dinucleotide + 14mpalmACP | cytosol | 1.3.1.0 | Pseudomonas_E_sp._S3_bc03__testmultiplegenomes.RAST.CDS.5460 | -
R_rxn05386: 5 methyl 3 hydroxy hexanoyl ACP hydro lyase | 5m3hhexACP <-> H2O + 5mthex2eACP | cytosol | 4.2.1.0 | Pseudomonas_E_sp._S3_bc03__testmultiplegenomes.RAST.CDS.1548 or Pseudomonas_E_sp._S3_bc03__testmultiplegenomes.RAST.CDS.4522 | -
R_rxn05439: 5 methyl trans hex 2 enoyl ACP NAD plus oxidoreductase A specific | H+ + Nicotinamide adenine dinucleotide - reduced + 5mthex2eACP -> Nicotinamide adenine dinucleotide + 5mhexACP | cytosol | 1.3.1.0 | Pseudomonas_E_sp._S3_bc03__testmultiplegenomes.RAST.CDS.5460 | -
R_rxn05390: 7 methyl 3 hydroxy octanoyl ACP hydro lyase | 7m3hocACP <-> H2O + 7mtoct2eACP | cytosol | 4.2.1.0 | Pseudomonas_E_sp._S3_bc03__testmultiplegenomes.RAST.CDS.1548 or Pseudomonas_E_sp._S3_bc03__testmultiplegenomes.RAST.CDS.4522 | -
R_rxn05440: 7 methyl trans oct 2 enoyl ACP NAD plus oxidoreductase A specific | H+ + Nicotinamide adenine dinucleotide - reduced + 7mtoct2eACP -> Nicotinamide adenine dinucleotide + 7mocACP | cytosol | 1.3.1.0 | Pseudomonas_E_sp._S3_bc03__testmultiplegenomes.RAST.CDS.5460 | -
R_rxn05394: 9 methyl 3 hydroxy decanoyl ACP hydro lyase | 9m3hdcaACP <-> H2O + 9mtdec2eACP | cytosol | 4.2.1.0 | Pseudomonas_E_sp._S3_bc03__testmultiplegenomes.RAST.CDS.4522 | -
R_rxn05441: 9 methyl trans dec 2 enoyl ACP NAD plus oxidoreductase A specific | H+ + Nicotinamide adenine dinucleotide - reduced + 9mtdec2eACP -> Nicotinamide adenine dinucleotide + 9mdcaACP | cytosol | 1.3.1.0 | Pseudomonas_E_sp._S3_bc03__testmultiplegenomes.RAST.CDS.5460 | -
R_rxn05398: 11 methyl 3 hydroxy dodecanoyl ACP hydro lyase | 11m3hddcaACP <-> H2O + 11mtddec2eACP | cytosol | 4.2.1.0 | Pseudomonas_E_sp._S3_bc03__testmultiplegenomes.RAST.CDS.4522 or Pseudomonas_E_sp._S3_bc03__testmultiplegenomes.RAST.CDS.1548 | -
R_rxn05442: 11 methyl trans dodec 2 enoyl ACP NAD plus oxidoreductase A specific | H+ + Nicotinamide adenine dinucleotide - reduced + 11mtddec2eACP -> Nicotinamide adenine dinucleotide + 11mddcaACP | cytosol | 1.3.1.0 | Pseudomonas_E_sp._S3_bc03__testmultiplegenomes.RAST.CDS.5460 | -
R_rxn05402: 13 methyl 3 hydroxy tetra decanoyl ACP hydro lyase | 13m3hmyrsACP <-> H2O + 13mtmrs2eACP | cytosol | 4.2.1.0 | Pseudomonas_E_sp._S3_bc03__testmultiplegenomes.RAST.CDS.4522 | -
R_rxn05443: 13 methyl trans tetra dec 2 enoyl ACP NAD plus oxidoreductase A specific | H+ + Nicotinamide adenine dinucleotide - reduced + 13mtmrs2eACP -> Nicotinamide adenine dinucleotide + 13mmyrsACP | cytosol | 1.3.1.0 | Pseudomonas_E_sp._S3_bc03__testmultiplegenomes.RAST.CDS.5460 | -
R_rxn05406: 15 methyl 3 hydroxy hexa decanoyl ACP hydro lyase | 15m3hpalmACP <-> H2O + 15mtpalm2eACP | cytosol | 4.2.1.0 | Pseudomonas_E_sp._S3_bc03__testmultiplegenomes.RAST.CDS.4522 or Pseudomonas_E_sp._S3_bc03__testmultiplegenomes.RAST.CDS.1548 | -
R_rxn05444: 15 methyl trans hexa dec 2 enoyl ACP NAD plus oxidoreductase A specific | H+ + Nicotinamide adenine dinucleotide - reduced + 15mtpalm2eACP -> Nicotinamide adenine dinucleotide + 15mpalmACP | cytosol | 1.3.1.0 | Pseudomonas_E_sp._S3_bc03__testmultiplegenomes.RAST.CDS.5460 | -
R_rxn05445: 4 methyl trans pent 2 enoyl ACP NAD plus oxidoreductase A specific | H+ + Nicotinamide adenine dinucleotide - reduced + 4mtpent2eACP -> Nicotinamide adenine dinucleotide + 4mpentACP | cytosol | 1.3.1.0 | Pseudomonas_E_sp._S3_bc03__testmultiplegenomes.RAST.CDS.5460 | -
R_rxn05446: 6 methyl trans hept 2 enoyl ACP NAD plus oxidoreductase A specific | H+ + Nicotinamide adenine dinucleotide - reduced + 6mthept2eACP -> Nicotinamide adenine dinucleotide + 6mheptACP | cytosol | 1.3.1.0 | Pseudomonas_E_sp._S3_bc03__testmultiplegenomes.RAST.CDS.5460 | -
R_rxn05447: 8 methyl trans non 2 enoyl ACP NAD plus oxidoreductase A specific | H+ + Nicotinamide adenine dinucleotide - reduced + 8mtnon2eACP -> Nicotinamide adenine dinucleotide + 8mnonACP | cytosol | 1.3.1.0 | Pseudomonas_E_sp._S3_bc03__testmultiplegenomes.RAST.CDS.5460 | -
R_rxn05448: 10 methyl trans undec 2 enoyl ACP NAD plus oxidoreductase A specific | H+ + Nicotinamide adenine dinucleotide - reduced + 10mtundec2eACP -> Nicotinamide adenine dinucleotide + 10mundecACP | cytosol | 1.3.1.0 | Pseudomonas_E_sp._S3_bc03__testmultiplegenomes.RAST.CDS.5460 | -
R_rxn05449: 12 methyl trans tridec 2 enoyl ACP NAD plus oxidoreductase A specific | H+ + Nicotinamide adenine dinucleotide - reduced + 12mttritec2eACP -> Nicotinamide adenine dinucleotide + 12mtridecACP | cytosol | 1.3.1.0 | Pseudomonas_E_sp._S3_bc03__testmultiplegenomes.RAST.CDS.5460 | -
R_rxn05450: 14 methyl trans pentadec 2 enoyl ACP NAD plus oxidoreductase A specific | H+ + Nicotinamide adenine dinucleotide - reduced + 14mtpentdec2eACP -> Nicotinamide adenine dinucleotide + 14mpentdecACP | cytosol | 1.3.1.0 | Pseudomonas_E_sp._S3_bc03__testmultiplegenomes.RAST.CDS.5460 | -
R_rxn05457: Acyl carrier protein acetyltransferase | Coenzyme A + Myristoyl-ACP (n-C14:0ACP) <-> Tetradecanoyl-CoA (n-C14:0CoA) + ACP | cytosol | - | Pseudomonas_E_sp._S3_bc03__testmultiplegenomes.RAST.CDS.3202 or Pseudomonas_E_sp._S3_bc03__testmultiplegenomes.RAST.CDS.4580 | -
R_rxn05459: stearyl ACP acyl carrier protein transferase | H+ + Coenzyme A + Octadecanoyl-ACP (n-C18:0ACP) <-> ACP + Stearoyl-CoA (n-C18:0CoA) | cytosol | 2.3.1.3 | Pseudomonas_E_sp._S3_bc03__testmultiplegenomes.RAST.CDS.3202 or Pseudomonas_E_sp._S3_bc03__testmultiplegenomes.RAST.CDS.4580 | -
R_rxn08015: acyl acyl carrier protein synthetase n C14 1 | ATP + ACP + Tetradecenoate (n-C14:1) -> 2 H+ + Diphosphate + AMP + Cis-tetradec-7-enoyl-[acyl-carrier protein] (n-C14:1) | cytosol | 6.2.1.20 | Pseudomonas_E_sp._S3_bc03__testmultiplegenomes.RAST.CDS.2256 or Pseudomonas_E_sp._S3_bc03__testmultiplegenomes.RAST.CDS.2257 or Pseudomonas_E_sp._S3_bc03__testmultiplegenomes.RAST.CDS.4582 | -
R_rxn08548: glycerol 3 phosphate acyltransferase C14 1 | 2 H+ + Glycerol 3-phosphate + Cis-tetradec-7-enoyl-[acyl-carrier protein] (n-C14:1) -> ACP + 1-tetradec-7-enoyl-sn-glycerol 3-phosphate | cytosol | 2.3.1.15 | Pseudomonas_E_sp._S3_bc03__testmultiplegenomes.RAST.CDS.1576 or (Pseudomonas_E_sp._S3_bc03__testmultiplegenomes.RAST.CDS.2257 or Pseudomonas_E_sp._S3_bc03__testmultiplegenomes.RAST.CDS.4582 or Pseudomonas_E_sp._S3_bc03__testmultiplegenomes.RAST.CDS.2256) | -
R_rxn08798: Lysophospholipase L1 2 acylglycerophosphotidate n C14 1 periplasm | H2O + 1-tetradec-7-enoyl-sn-glycerol 3-phosphate -> 2 H+ + Glycerol 3-phosphate + Tetradecenoate (n-C14:1) | cytosol | 3.1.1.5 | Pseudomonas_E_sp._S3_bc03__testmultiplegenomes.RAST.CDS.3118 or Pseudomonas_E_sp._S3_bc03__testmultiplegenomes.RAST.CDS.3117 or Pseudomonas_E_sp._S3_bc03__testmultiplegenomes.RAST.CDS.4255 | -
R_rxn08546: glycerol 3 phosphate acyltransferase C12 0 | Glycerol 3-phosphate + Dodecanoyl-ACP (n-C12:0ACP) -> ACP + 1-dodecanoyl-sn-glycerol 3-phosphate | cytosol | 2.3.1.15 | Pseudomonas_E_sp._S3_bc03__testmultiplegenomes.RAST.CDS.1576 or (Pseudomonas_E_sp._S3_bc03__testmultiplegenomes.RAST.CDS.4582 or Pseudomonas_E_sp._S3_bc03__testmultiplegenomes.RAST.CDS.2257 or Pseudomonas_E_sp._S3_bc03__testmultiplegenomes.RAST.CDS.2256) | -
R_rxn08796: Lysophospholipase L1 2 acylglycerophosphotidate n C12 0 periplasm | H2O + 1-dodecanoyl-sn-glycerol 3-phosphate <-> H+ + Glycerol 3-phosphate + Dodecanoate (n-C12:0) | cytosol | 3.1.1.5 | Pseudomonas_E_sp._S3_bc03__testmultiplegenomes.RAST.CDS.4255 or Pseudomonas_E_sp._S3_bc03__testmultiplegenomes.RAST.CDS.3117 or Pseudomonas_E_sp._S3_bc03__testmultiplegenomes.RAST.CDS.3118 | -
R_rxn08020: laurate acyl carrier protein ligase | ATP + ACP + Dodecanoate (n-C12:0) -> H+ + Diphosphate + AMP + Dodecanoyl-ACP (n-C12:0ACP) | cytosol | 6.2.1.20 | (Pseudomonas_E_sp._S3_bc03__testmultiplegenomes.RAST.CDS.2256 or Pseudomonas_E_sp._S3_bc03__testmultiplegenomes.RAST.CDS.2257 or Pseudomonas_E_sp._S3_bc03__testmultiplegenomes.RAST.CDS.4582) or Pseudomonas_E_sp._S3_bc03__testmultiplegenomes.RAST.CDS.952 | -
R_rxn08803: Lysophospholipase L1 2 acylglycerophosphoethanolamine n C12 0 periplasm | H2O + 1-Acyl-sn-glycero-3-phosphoethanolamine (n-C12:0) <-> H+ + Sn-Glycero-3-phosphoethanolamine + Dodecanoate (n-C12:0) | cytosol | 3.1.1.5 | Pseudomonas_E_sp._S3_bc03__testmultiplegenomes.RAST.CDS.3118 or Pseudomonas_E_sp._S3_bc03__testmultiplegenomes.RAST.CDS.4255 or Pseudomonas_E_sp._S3_bc03__testmultiplegenomes.RAST.CDS.3117 | -
R_rxn08810: Lysophospholipase L1 2 acylglycerophosphoglycerol n C12 0 periplasm | H2O + 1-Acyl-sn-glycero-3-phosphoglycerol (n-C12:0) <-> H+ + Dodecanoate (n-C12:0) + Glycerophosphoglycerol | cytosol | 3.1.1.5 | Pseudomonas_E_sp._S3_bc03__testmultiplegenomes.RAST.CDS.3118 or Pseudomonas_E_sp._S3_bc03__testmultiplegenomes.RAST.CDS.3117 or Pseudomonas_E_sp._S3_bc03__testmultiplegenomes.RAST.CDS.4255 | -
R_rxn08817: Lysophospholipase L2 2 acylglycerophosphotidate n C12 0 | H2O + 2-dodecanoyl-sn-glycerol 3-phosphate <-> 2 H+ + Glycerol 3-phosphate + Dodecanoate (n-C12:0) | cytosol | 3.1.1.5 | Pseudomonas_E_sp._S3_bc03__testmultiplegenomes.RAST.CDS.4255 or Pseudomonas_E_sp._S3_bc03__testmultiplegenomes.RAST.CDS.3117 or Pseudomonas_E_sp._S3_bc03__testmultiplegenomes.RAST.CDS.3118 | -
R_rxn08838: Lysophospholipase L2 2 acylglycerophosphoethanolamine n C12 0 | H2O + 2-Acyl-sn-glycero-3-phosphoethanolamine (n-C12:0) <-> H+ + Sn-Glycero-3-phosphoethanolamine + Dodecanoate (n-C12:0) | cytosol | 3.1.1.5 | Pseudomonas_E_sp._S3_bc03__testmultiplegenomes.RAST.CDS.3117 or Pseudomonas_E_sp._S3_bc03__testmultiplegenomes.RAST.CDS.4255 or Pseudomonas_E_sp._S3_bc03__testmultiplegenomes.RAST.CDS.3118 | -
R_rxn08845: Lysophospholipase L2 2 acylglycerophosphoglycerol n C12 0 | H2O + 2-Acyl-sn-glycero-3-phosphoglycerol (n-C12:0) <-> H+ + Dodecanoate (n-C12:0) + Glycerophosphoglycerol | cytosol | 3.1.1.5 | Pseudomonas_E_sp._S3_bc03__testmultiplegenomes.RAST.CDS.3118 or Pseudomonas_E_sp._S3_bc03__testmultiplegenomes.RAST.CDS.4255 or Pseudomonas_E_sp._S3_bc03__testmultiplegenomes.RAST.CDS.3117 | -
R_rxn08669: Glycerophosphodiester phosphodiesterase | H2O + Glycerophosphoglycerol -> H+ + Glycerol 3-phosphate + Glycerol | cytosol | 3.1.4.46 | Pseudomonas_E_sp._S3_bc03__testmultiplegenomes.RAST.CDS.4890 | -
R_rxn08547: glycerol 3 phosphate acyltransferase C14 0 | Glycerol 3-phosphate + Myristoyl-ACP (n-C14:0ACP) -> ACP + 1-tetradecanoyl-sn-glycerol 3-phosphate | cytosol | 2.3.1.15 | Pseudomonas_E_sp._S3_bc03__testmultiplegenomes.RAST.CDS.1576 | -
R_rxn08084: 1 tetradecanoyl sn glycerol 3 phosphate O acyltransferase n C14 0 | H+ + Myristoyl-ACP (n-C14:0ACP) + 1-tetradecanoyl-sn-glycerol 3-phosphate -> ACP + 1,2-ditetradecanoyl-sn-glycerol 3-phosphate | cytosol | 2.3.1.51 | Pseudomonas_E_sp._S3_bc03__testmultiplegenomes.RAST.CDS.1375 or Pseudomonas_E_sp._S3_bc03__testmultiplegenomes.RAST.CDS.870 or Pseudomonas_E_sp._S3_bc03__testmultiplegenomes.RAST.CDS.2694 | -
R_rxn08016: palmitate acyl carrier protein ligase | ATP + Hexadecanoate (n-C16:0) + ACP -> 2 H+ + Diphosphate + AMP + Palmitoyl-ACP (n-C16:0ACP) | cytosol | 6.2.1.20 | Pseudomonas_E_sp._S3_bc03__testmultiplegenomes.RAST.CDS.952 | -
R_rxn05460: 3 Oxooctodecanoyl ACP malonyl acyl carrier protein C acyltransferase decarboxylating | Palmitoyl-ACP (n-C16:0ACP) + Malonyl-[acyl-carrier protein] -> CO2 + ACP + 3ooctdecACP | cytosol | 2.3.1.0 | Pseudomonas_E_sp._S3_bc03__testmultiplegenomes.RAST.CDS.4521 or (Pseudomonas_E_sp._S3_bc03__testmultiplegenomes.RAST.CDS.4707 or Pseudomonas_E_sp._S3_bc03__testmultiplegenomes.RAST.CDS.4583) or Pseudomonas_E_sp._S3_bc03__testmultiplegenomes.RAST.CDS.2270 or Pseudomonas_E_sp._S3_bc03__testmultiplegenomes.RAST.CDS.2254 | -
R_rxn05461: 3 Hydroxyoctodecanoyl ACP NADP plus oxidoreductase | H+ + Nicotinamide adenine dinucleotide phosphate - reduced + 3ooctdecACP <-> Nicotinamide adenine dinucleotide phosphate + 3hoctdecACP | cytosol | 1.1.1.0 | Pseudomonas_E_sp._S3_bc03__testmultiplegenomes.RAST.CDS.4581 | -
R_rxn05462: trans Octodec 2 enoyl ACP hydro lyase | 3hoctdecACP <-> H2O + Trans-octadec-2-enoyl-[acyl-carrier protein] | cytosol | 4.2.1.0 | Pseudomonas_E_sp._S3_bc03__testmultiplegenomes.RAST.CDS.1548 | -
R_rxn07979: 3 hydroxyacyl acyl carrier protein dehydratase n C18 0 | (R)-3-Hydroxyoctadecanoyl-[acyl-carrier protein] <-> H2O + Trans-octadec-2-enoyl-[acyl-carrier protein] | cytosol | 4.2.1.61 | Pseudomonas_E_sp._S3_bc03__testmultiplegenomes.RAST.CDS.1548 | -
R_rxn08396: enoyl acyl carrier protein reductase NADH n C18 0 | H+ + Nicotinamide adenine dinucleotide - reduced + Trans-octadec-2-enoyl-[acyl-carrier protein] <-> Nicotinamide adenine dinucleotide + Octadecanoyl-ACP (n-C18:0ACP) | cytosol | 1.3.1.9 | Pseudomonas_E_sp._S3_bc03__testmultiplegenomes.RAST.CDS.5460 | -
R_rxn08551: glycerol 3 phosphate acyltransferase C18 0 | H+ + Glycerol 3-phosphate + Octadecanoyl-ACP (n-C18:0ACP) -> ACP + 1-octadecanoyl-sn-glycerol 3-phosphate | cytosol | 2.3.1.15 | Pseudomonas_E_sp._S3_bc03__testmultiplegenomes.RAST.CDS.1576 | -
R_rxn08801: Lysophospholipase L1 2 acylglycerophosphotidate n C18 0 periplasm | H2O + 1-octadecanoyl-sn-glycerol 3-phosphate <-> H+ + Glycerol 3-phosphate + Octadecanoate (n-C18:0) | cytosol | 3.1.1.5 | Pseudomonas_E_sp._S3_bc03__testmultiplegenomes.RAST.CDS.4255 or Pseudomonas_E_sp._S3_bc03__testmultiplegenomes.RAST.CDS.3117 or Pseudomonas_E_sp._S3_bc03__testmultiplegenomes.RAST.CDS.3118 | -
R_rxn08549: glycerol 3 phosphate acyltransferase C16 0 | 2 H+ + Glycerol 3-phosphate + Palmitoyl-ACP (n-C16:0ACP) -> ACP + 1-hexadecanoyl-sn-glycerol 3-phosphate | cytosol | 2.3.1.15 | Pseudomonas_E_sp._S3_bc03__testmultiplegenomes.RAST.CDS.1576 or (Pseudomonas_E_sp._S3_bc03__testmultiplegenomes.RAST.CDS.4582 or Pseudomonas_E_sp._S3_bc03__testmultiplegenomes.RAST.CDS.2257 or Pseudomonas_E_sp._S3_bc03__testmultiplegenomes.RAST.CDS.2256) | -
R_rxn08799: Lysophospholipase L1 2 acylglycerophosphotidate n C16 0 periplasm | H2O + 1-hexadecanoyl-sn-glycerol 3-phosphate <-> 2 H+ + Glycerol 3-phosphate + Hexadecanoate (n-C16:0) | cytosol | 3.1.1.5 | Pseudomonas_E_sp._S3_bc03__testmultiplegenomes.RAST.CDS.3118 or Pseudomonas_E_sp._S3_bc03__testmultiplegenomes.RAST.CDS.4255 or Pseudomonas_E_sp._S3_bc03__testmultiplegenomes.RAST.CDS.3117 | -
R_rxn08550: glycerol 3 phosphate acyltransferase C16 1 | 2 H+ + Glycerol 3-phosphate + Cis-hexadec-9-enoyl-[acyl-carrier protein] (n-C16:1) -> ACP + 1-hexadec-9-enoyl-sn-glycerol 3-phosphate | cytosol | 2.3.1.15 | Pseudomonas_E_sp._S3_bc03__testmultiplegenomes.RAST.CDS.1576 | -
R_rxn08800: Lysophospholipase L1 2 acylglycerophosphotidate n C16 1 periplasm | H2O + 1-hexadec-9-enoyl-sn-glycerol 3-phosphate <-> 2 H+ + Glycerol 3-phosphate + Hexadecenoate (n-C16:1) | cytosol | 3.1.1.5 | Pseudomonas_E_sp._S3_bc03__testmultiplegenomes.RAST.CDS.3118 or Pseudomonas_E_sp._S3_bc03__testmultiplegenomes.RAST.CDS.3117 or Pseudomonas_E_sp._S3_bc03__testmultiplegenomes.RAST.CDS.4255 | -
R_rxn08552: glycerol 3 phosphate acyltransferase C18 1 | 2 H+ + Glycerol 3-phosphate + Cis-octadec-11-enoyl-[acyl-carrier protein] (n-C18:1) -> ACP + 1-octadec-11-enoyl-sn-glycerol 3-phosphate | cytosol | 2.3.1.15 | Pseudomonas_E_sp._S3_bc03__testmultiplegenomes.RAST.CDS.1576 | -
R_rxn08089: 1 octadec 7 enoyl sn glycerol 3 phosphate O acyltransferase n C18 1 | H+ + 1-octadec-11-enoyl-sn-glycerol 3-phosphate + Cis-octadec-11-enoyl-[acyl-carrier protein] (n-C18:1) -> ACP + 1,2-dioctadec-11-enoyl-sn-glycerol 3-phosphate | cytosol | 2.3.1.51 | Pseudomonas_E_sp._S3_bc03__testmultiplegenomes.RAST.CDS.1375 or Pseudomonas_E_sp._S3_bc03__testmultiplegenomes.RAST.CDS.870 or Pseudomonas_E_sp._S3_bc03__testmultiplegenomes.RAST.CDS.2694 | -
R_rxn08017: acyl acyl carrier protein synthetase n C16 1 | ATP + ACP + Hexadecenoate (n-C16:1) -> 2 H+ + Diphosphate + AMP + Cis-hexadec-9-enoyl-[acyl-carrier protein] (n-C16:1) | cytosol | 6.2.1.20 | Pseudomonas_E_sp._S3_bc03__testmultiplegenomes.RAST.CDS.952 or (Pseudomonas_E_sp._S3_bc03__testmultiplegenomes.RAST.CDS.2256 or Pseudomonas_E_sp._S3_bc03__testmultiplegenomes.RAST.CDS.2257 or Pseudomonas_E_sp._S3_bc03__testmultiplegenomes.RAST.CDS.4582) | -
R_rxn08022: RXN 5741c | ATP + ACP + Octanoate (n-C8:0) -> H+ + Diphosphate + AMP + Octanoyl-ACP (n-C8:0ACP) | cytosol | 6.2.1.20, 6.2.1.47 | Pseudomonas_E_sp._S3_bc03__testmultiplegenomes.RAST.CDS.952 | -
R_rxn08300: diacylglycerol kinase n C18 1 | ATP + 1,2-Diacyl-sn-glycerol (dioctadec-11-enoyl, n-C18:1) <-> ADP + 1,2-dioctadec-11-enoyl-sn-glycerol 3-phosphate | cytosol | 2.7.1.107 | Pseudomonas_E_sp._S3_bc03__testmultiplegenomes.RAST.CDS.1483 | -
R_rxn08312: CDP diacylglycerol synthetase n C18 1 | CTP + 1,2-dioctadec-11-enoyl-sn-glycerol 3-phosphate -> H+ + Diphosphate + CDP-1,2-dioctadec-11-enoylglycerol | cytosol | 2.7.7.41 | Pseudomonas_E_sp._S3_bc03__testmultiplegenomes.RAST.CDS.1554 | -
R_rxn09114: Phosphatidylglycerol synthase n C18 1 | Glycerol 3-phosphate + CDP-1,2-dioctadec-11-enoylglycerol <-> CMP + Phosphatidylglycerophosphate (dioctadec-11-enoyl, n-C18:1) | cytosol | 2.7.8.5 | Pseudomonas_E_sp._S3_bc03__testmultiplegenomes.RAST.CDS.6052 | -
R_rxn09107: phosphatidylglycerol phosphate phosphatase periplasm n C18 1 | H2O + Phosphatidylglycerophosphate (dioctadec-11-enoyl, n-C18:1) -> H+ + Phosphate + Phosphatidylglycerol (dioctadec-11-enoyl, n-C18:1) | cytosol | 3.1.3.27 | Pseudomonas_E_sp._S3_bc03__testmultiplegenomes.RAST.CDS.3514 | -
R_rxn09211: Phosphatidylserine syntase n C18 1 | L-Serine + CDP-1,2-dioctadec-11-enoylglycerol -> 2 H+ + CMP + Phosphatidylserine (dioctadec-11-enoyl, n-C18:1) | cytosol | 2.7.8.8 | Pseudomonas_E_sp._S3_bc03__testmultiplegenomes.RAST.CDS.5979 or Pseudomonas_E_sp._S3_bc03__testmultiplegenomes.RAST.CDS.3754 | -
R_rxn09203: Phosphatidylserine decarboxylase n C18 1 | 2 H+ + Phosphatidylserine (dioctadec-11-enoyl, n-C18:1) -> CO2 + Phosphatidylethanolamine (dioctadec-11-enoyl, n-C18:1) | cytosol | 4.1.1.65 | Pseudomonas_E_sp._S3_bc03__testmultiplegenomes.RAST.CDS.2178 | -
R_rxn08802: Lysophospholipase L1 2 acylglycerophosphotidate n C18 1 periplasm | H2O + 1-octadec-11-enoyl-sn-glycerol 3-phosphate <-> 2 H+ + Glycerol 3-phosphate + Octadecenoate (n-C18:1) | cytosol | 3.1.1.5 | Pseudomonas_E_sp._S3_bc03__testmultiplegenomes.RAST.CDS.4255 or Pseudomonas_E_sp._S3_bc03__testmultiplegenomes.RAST.CDS.3117 or Pseudomonas_E_sp._S3_bc03__testmultiplegenomes.RAST.CDS.3118 | -
R_rxn08557: glycerol 3 phosphate dehydrogenase menaquinone 8 | Glycerol 3-phosphate + Menaquinone 8 -> Dihydroxyacetone phosphate + Menaquinol 8 | cytosol | 1.1.99.5 | Pseudomonas_E_sp._S3_bc03__testmultiplegenomes.RAST.CDS.4062 or Pseudomonas_E_sp._S3_bc03__testmultiplegenomes.RAST.CDS.1940 | -
R_rxn08527: fumarate reductase | Fumarate + Menaquinol 8 <-> Succinate + Menaquinone 8 | cytosol | 1.3.99.1 | Pseudomonas_E_sp._S3_bc03__testmultiplegenomes.RAST.CDS.1029 and Pseudomonas_E_sp._S3_bc03__testmultiplegenomes.RAST.CDS.1028 | -
R_rxn08336: dihydroorotic acid menaquinone 8 | dhor_S + Menaquinone 8 -> Orotate + Menaquinol 8 | cytosol | 1.3.3.1 | Pseudomonas_E_sp._S3_bc03__testmultiplegenomes.RAST.CDS.822 | -
R_rxn08656: Glycolate oxidase | Glycolate + Menaquinone 8 -> Glyoxylate + Menaquinol 8 | cytosol | - | Pseudomonas_E_sp._S3_bc03__testmultiplegenomes.RAST.CDS.472 and Pseudomonas_E_sp._S3_bc03__testmultiplegenomes.RAST.CDS.474 and Pseudomonas_E_sp._S3_bc03__testmultiplegenomes.RAST.CDS.473 | -
R_rxn05734: aldehyde dehydrogenase glyoxylate NAD | H2O + Glyoxylate + Nicotinamide adenine dinucleotide <-> 2 H+ + Nicotinamide adenine dinucleotide - reduced + Oxalate | cytosol | - | Pseudomonas_E_sp._S3_bc03__testmultiplegenomes.RAST.CDS.969 or Pseudomonas_E_sp._S3_bc03__testmultiplegenomes.RAST.CDS.3599 or Pseudomonas_E_sp._S3_bc03__testmultiplegenomes.RAST.CDS.237 or Pseudomonas_E_sp._S3_bc03__testmultiplegenomes.RAST.CDS.682 or Pseudomonas_E_sp._S3_bc03__testmultiplegenomes.RAST.CDS.3168 or Pseudomonas_E_sp._S3_bc03__testmultiplegenomes.RAST.CDS.3538 or Pseudomonas_E_sp._S3_bc03__testmultiplegenomes.RAST.CDS.2974 | -
R_rxn23589: RXN 13329c | Ammonium + Glyoxylate -> H2O + imogly | cytosol | - | unknown gene | -
R_rxn08901: Malate dehydrogenase menaquinone 8 as acceptor | L-Malate + Menaquinone 8 -> Oxaloacetate + Menaquinol 8 | cytosol | 1.1.99.16 | Pseudomonas_E_sp._S3_bc03__testmultiplegenomes.RAST.CDS.430 or Pseudomonas_E_sp._S3_bc03__testmultiplegenomes.RAST.CDS.3826 | -